# Metabolic pathways - Agromyces soli (part 1 of 7)
KEGG pathway asoi01100
Organism: Agromyces soli (Prokaryotes > Bacteria > Actinomycetota > Agromyces)
Genes are placed on KEGG's reference pathway by orthology. The organism may not use every step.
Class: Pathway map

[Citrate cycle (TCA cycle, Krebs cycle) (module M00009, complete in this genome)]
(1) Acetyl-CoA + Oxaloacetate <=> Citrate. Citrate + CoA <=> Acetyl-CoA + H2O + Oxaloacetate (R00351, EC 2.3.3.1). Catalysed by citrate synthase: MTP13_03670, MTP13_11430.
(2) Citrate <=> Isocitrate. Citrate <=> cis-Aconitate + H2O (R01325, EC 4.2.1.3). Catalysed by aconitate hydratase: MTP13_13270. Then: Isocitrate <=> cis-Aconitate + H2O (R01900, EC 4.2.1.3). Catalysed by aconitate hydratase: MTP13_13270. Alternatively: Citrate <=> Isocitrate (R01324, EC 4.2.1.3). Catalysed by aconitate hydratase: MTP13_13270.
(3) Isocitrate <=> 2-Oxoglutarate. Isocitrate + NADP+ <=> Oxalosuccinate + NADPH + H+ (R01899, EC 1.1.1.42). Catalysed by isocitrate dehydrogenase: MTP13_09765. Then: Oxalosuccinate <=> 2-Oxoglutarate + CO2 (R00268, EC 1.1.1.42). Catalysed by isocitrate dehydrogenase: MTP13_09765. Alternatively: Isocitrate + NADP+ <=> 2-Oxoglutarate + CO2 + NADPH + H+ (R00267, EC 1.1.1.42). Catalysed by isocitrate dehydrogenase: MTP13_09765.
(4) 2-Oxoglutarate + Enzyme N6-(lipoyl)lysine => [Dihydrolipoyllysine-residue succinyltransferase] S-succinyldihydrolipoyllysine. 2-Oxoglutarate + Thiamin diphosphate <=> 3-Carboxy-1-hydroxypropyl-ThPP + CO2 (R00621, EC 1.2.4.2). Catalysed by multifunctional 2-oxoglutarate metabolism enzyme: MTP13_16930. Then: 3-Carboxy-1-hydroxypropyl-ThPP + Enzyme N6-(lipoyl)lysine <=> [Dihydrolipoyllysine-residue succinyltransferase] S-succinyldihydrolipoyllysine + Thiamin diphosphate (R03316, EC 1.2.4.2). Catalysed by multifunctional 2-oxoglutarate metabolism enzyme: MTP13_16930. Alternatively: 2-Oxoglutarate + Enzyme N6-(lipoyl)lysine <=> [Dihydrolipoyllysine-residue succinyltransferase] S-succinyldihydrolipoyllysine + CO2 (R01700, EC 1.2.4.2). Catalysed by multifunctional 2-oxoglutarate metabolism enzyme: MTP13_16930.
(5) [Dihydrolipoyllysine-residue succinyltransferase] S-succinyldihydrolipoyllysine => Succinyl-CoA + Enzyme N6-(dihydrolipoyl)lysine. Succinyl-CoA + Enzyme N6-(dihydrolipoyl)lysine <=> CoA + [Dihydrolipoyllysine-residue succinyltransferase] S-succinyldihydrolipoyllysine (R02570, EC 2.3.1.61). Catalysed by multifunctional 2-oxoglutarate metabolism enzyme: MTP13_16930.
(6) Enzyme N6-(dihydrolipoyl)lysine <=> Enzyme N6-(lipoyl)lysine. Enzyme N6-(dihydrolipoyl)lysine + NAD+ <=> Enzyme N6-(lipoyl)lysine + NADH + H+ (R07618, EC 1.8.1.4). Catalysed by dihydrolipoyl dehydrogenase: lpdA (MTP13_14515).
(7) Succinyl-CoA <=> Succinate. ATP + Succinate + CoA <=> ADP + Orthophosphate + Succinyl-CoA (R00405, EC 6.2.1.5). Catalysed by succinyl-CoA synthetase alpha subunit: sucD (MTP13_09670); succinyl-CoA synthetase beta subunit: sucC (MTP13_09665).
(8) Succinate <=> Fumarate. Quinone + Succinate <=> Hydroquinone + Fumarate (R02164, EC 1.3.5.1). Catalysed by succinate dehydrogenase flavoprotein subunit: MTP13_11625, sdhA (MTP13_17560); succinate dehydrogenase iron-sulfur subunit: MTP13_17565; succinate dehydrogenase cytochrome b subunit: sdhC (MTP13_17550); succinate dehydrogenase membrane anchor subunit: MTP13_17555.
(9) Fumarate <=> (S)-Malate. (S)-Malate <=> Fumarate + H2O (R01082, EC 4.2.1.2). Catalysed by fumarate hydratase, class II: MTP13_11115.
(10) (S)-Malate <=> Oxaloacetate. (S)-Malate + NAD+ <=> Oxaloacetate + NADH + H+ (R00342, EC 1.1.1.37). Catalysed by malate dehydrogenase: MTP13_08495. Alternatively: (S)-Malate + Quinone <=> Oxaloacetate + Hydroquinone (R00361, EC 1.1.5.4). Catalysed by malate dehydrogenase (quinone): MTP13_10585.

[Pentose phosphate pathway (Pentose phosphate cycle) (module M00004, complete in this genome)]
(1) beta-D-Glucose 6-phosphate <=> D-Glucono-1,5-lactone 6-phosphate. beta-D-Glucose 6-phosphate + NADP+ <=> D-Glucono-1,5-lactone 6-phosphate + NADPH + H+ (R02736, EC 1.1.1.363, 1.1.1.49). Catalysed by glucose-6-phosphate 1-dehydrogenase: zwf (MTP13_13785). Alternatively: beta-D-Glucose 6-phosphate + NAD+ <=> D-Glucono-1,5-lactone 6-phosphate + NADH + H+ (R10907, EC 1.1.1.363). Catalysed by glucose-6-phosphate 1-dehydrogenase: zwf.
(2) D-Glucono-1,5-lactone 6-phosphate <=> 6-Phospho-D-gluconate. D-Glucono-1,5-lactone 6-phosphate + H2O <=> 6-Phospho-D-gluconate (R02035, EC 3.1.1.31). Catalysed by 6-phosphogluconolactonase: pgl (MTP13_13775).
(3) 6-Phospho-D-gluconate <=> D-Ribulose 5-phosphate. 6-Phospho-D-gluconate + NADP+ <=> D-Ribulose 5-phosphate + CO2 + NADPH + H+ (R01528, EC 1.1.1.44). Catalysed by 6-phosphogluconate dehydrogenase: gndA (MTP13_17860). Alternatively: 6-Phospho-D-gluconate + NAD+ <=> D-Ribulose 5-phosphate + CO2 + NADH + H+ (R10221, EC 1.1.1.343). Catalysed by 6-phosphogluconate dehydrogenase: gndA.
(4) D-Ribulose 5-phosphate <=> D-Xylulose 5-phosphate (R01529, EC 5.1.3.1). Catalysed by ribulose-phosphate 3-epimerase: rpe (MTP13_13600).
(5) From the product of step 3: D-Ribulose 5-phosphate <=> D-Ribose 5-phosphate. D-Ribose 5-phosphate <=> D-Ribulose 5-phosphate (R01056, EC 5.3.1.6). Catalysed by ribose 5-phosphate isomerase B: MTP13_03065, MTP13_13170.
(6) D-Ribose 5-phosphate + D-Xylulose 5-phosphate <=> Sedoheptulose 7-phosphate + D-Glyceraldehyde 3-phosphate. Sedoheptulose 7-phosphate + D-Glyceraldehyde 3-phosphate <=> D-Ribose 5-phosphate + D-Xylulose 5-phosphate (R01641, EC 2.2.1.1). Catalysed by transketolase: tkt (MTP13_13800).
(7) Sedoheptulose 7-phosphate + D-Glyceraldehyde 3-phosphate <=> D-Erythrose 4-phosphate + D-Fructose 6-phosphate (R08575, EC 2.2.1.2). Catalysed by transaldolase: tal (MTP13_13795).
(8) D-Erythrose 4-phosphate + D-Xylulose 5-phosphate <=> D-Fructose 6-phosphate + D-Glyceraldehyde 3-phosphate. D-Fructose 6-phosphate + D-Glyceraldehyde 3-phosphate <=> D-Erythrose 4-phosphate + D-Xylulose 5-phosphate (R01067, EC 2.2.1.1). Catalysed by transketolase: tkt.
(9) D-Fructose 6-phosphate <=> alpha-D-Glucose 6-phosphate. alpha-D-Glucose 6-phosphate <=> D-Fructose 6-phosphate (R13199, EC 5.3.1.9). Catalysed by glucose-6-phosphate isomerase: MTP13_13790.
(10) alpha-D-Glucose 6-phosphate <=> beta-D-Glucose 6-phosphate (R02739, EC 5.3.1.9). Catalysed by glucose-6-phosphate isomerase: MTP13_13790.

[Valine/isoleucine biosynthesis, pyruvate => valine / 2-oxobutanoate => isoleucine (module M00019, complete in this genome)]
(1) Pyruvate <=> (S)-2-Acetolactate. (S)-2-Acetolactate + CO2 <=> 2 Pyruvate (R00226, EC 2.2.1.6). Catalysed by acetolactate synthase I/II/III large subunit: MTP13_12100; acetolactate synthase I/III small subunit: ilvN (MTP13_12105).
(2) (S)-2-Acetolactate <=> 3-Hydroxy-3-methyl-2-oxobutanoic acid (R05071, EC 1.1.1.86). Catalysed by ketol-acid reductoisomerase: ilvC (MTP13_12110).
(3) 3-Hydroxy-3-methyl-2-oxobutanoic acid => (R)-2,3-Dihydroxy-3-methylbutanoate. (R)-2,3-Dihydroxy-3-methylbutanoate + NADP+ <=> 3-Hydroxy-3-methyl-2-oxobutanoic acid + NADPH + H+ (R04440, EC 1.1.1.86). Catalysed by ketol-acid reductoisomerase: ilvC.
* Alternative to steps 2-3: (S)-2-Acetolactate => (R)-2,3-Dihydroxy-3-methylbutanoate. (R)-2,3-Dihydroxy-3-methylbutanoate + NADP+ <=> (S)-2-Acetolactate + NADPH + H+ (R04439, EC 1.1.1.86). Catalysed by ketol-acid reductoisomerase: ilvC.
(4) (R)-2,3-Dihydroxy-3-methylbutanoate <=> 3-Methyl-2-oxobutanoic acid. (R)-2,3-Dihydroxy-3-methylbutanoate <=> 3-Methyl-2-oxobutanoic acid + H2O (R04441, EC 4.2.1.9). Catalysed by dihydroxy-acid dehydratase: ilvD (MTP13_12095).
(5) 3-Methyl-2-oxobutanoic acid <=> L-Valine. L-Valine + 2-Oxoglutarate <=> 3-Methyl-2-oxobutanoic acid + L-Glutamate (R01214, EC 2.6.1.42). Catalysed by branched-chain amino acid aminotransferase: MTP13_12225.
(6) New starting compound: 2-Oxobutanoate <=> (S)-2-Aceto-2-hydroxybutanoate. Pyruvate + 2-Oxobutanoate <=> (S)-2-Aceto-2-hydroxybutanoate + CO2 (R08648, EC 2.2.1.6). Catalysed by acetolactate synthase I/II/III large subunit: MTP13_12100; acetolactate synthase I/III small subunit: ilvN.
(7) (S)-2-Aceto-2-hydroxybutanoate <=> (R)-3-Hydroxy-3-methyl-2-oxopentanoate (R05069, EC 1.1.1.86). Catalysed by ketol-acid reductoisomerase: ilvC.
(8) (R)-3-Hydroxy-3-methyl-2-oxopentanoate => (R)-2,3-Dihydroxy-3-methylpentanoate. (R)-2,3-Dihydroxy-3-methylpentanoate + NADP+ <=> (R)-3-Hydroxy-3-methyl-2-oxopentanoate + NADPH + H+ (R05068, EC 1.1.1.86). Catalysed by ketol-acid reductoisomerase: ilvC.
(9) (R)-2,3-Dihydroxy-3-methylpentanoate <=> (S)-3-Methyl-2-oxopentanoic acid. (R)-2,3-Dihydroxy-3-methylpentanoate <=> (S)-3-Methyl-2-oxopentanoic acid + H2O (R05070, EC 4.2.1.9). Catalysed by dihydroxy-acid dehydratase: ilvD.
(10) (S)-3-Methyl-2-oxopentanoic acid <=> L-Isoleucine. L-Isoleucine + 2-Oxoglutarate <=> (S)-3-Methyl-2-oxopentanoic acid + L-Glutamate (R02199, EC 2.6.1.42). Catalysed by branched-chain amino acid aminotransferase: MTP13_12225.

[Glycolysis (Embden-Meyerhof pathway), glucose => pyruvate (module M00001, complete in this genome)]
(1) alpha-D-Glucose <=> alpha-D-Glucose 6-phosphate. ATP + alpha-D-Glucose <=> ADP + alpha-D-Glucose 6-phosphate (R01786, EC 2.7.1.2). Catalysed by glucokinase: MTP13_00570, MTP13_08995, MTP13_09800, MTP13_09855, MTP13_12135, MTP13_15285. Alternatively: Polyphosphate + alpha-D-Glucose <=> Polyphosphate + alpha-D-Glucose 6-phosphate (R02189, EC 2.7.1.63). Catalysed by polyphosphate glucokinase: MTP13_14590.
(2) alpha-D-Glucose 6-phosphate <=> D-Fructose 6-phosphate. Reaction R13199 (MTP13_13790), as in step 9 of module M00004.
(3) D-Fructose 6-phosphate <=> D-Fructose 1,6-bisphosphate. ATP + D-Fructose 6-phosphate <=> ADP + D-Fructose 1,6-bisphosphate (R00756, EC 2.7.1.11). Catalysed by ATP-dependent phosphofructokinase / diphosphate-dependent phosphofructokinase: MTP13_16300.
(4) D-Fructose 1,6-bisphosphate <=> Glycerone phosphate + D-Glyceraldehyde 3-phosphate (R01068, EC 4.1.2.13). Catalysed by fructose-bisphosphate aldolase, class II: MTP13_09845, fbaA (MTP13_11165).
(5) Glycerone phosphate <=> D-Glyceraldehyde 3-phosphate. D-Glyceraldehyde 3-phosphate <=> Glycerone phosphate (R01015, EC 5.3.1.1). Catalysed by triosephosphate isomerase (TIM): tpiA (MTP13_13760).
(6) D-Glyceraldehyde 3-phosphate <=> 3-Phospho-D-glyceroyl phosphate. D-Glyceraldehyde 3-phosphate + Orthophosphate + NAD+ <=> 3-Phospho-D-glyceroyl phosphate + NADH + H+ (R01061, EC 1.2.1.12). Catalysed by glyceraldehyde 3-phosphate dehydrogenase (phosphorylating): gap (MTP13_08015), MTP13_11025, gap (MTP13_13750).
(7) 3-Phospho-D-glyceroyl phosphate <=> 3-Phospho-D-glycerate. ATP + 3-Phospho-D-glycerate <=> ADP + 3-Phospho-D-glyceroyl phosphate (R01512, EC 2.7.2.3). Catalysed by phosphoglycerate kinase: MTP13_13755.
(8) 3-Phospho-D-glycerate <=> 2-Phospho-D-glycerate. 2-Phospho-D-glycerate <=> 3-Phospho-D-glycerate (R01518, EC 5.4.2.11). Catalysed by 2,3-bisphosphoglycerate-dependent phosphoglycerate mutase: MTP13_10040.
(9) 2-Phospho-D-glycerate <=> Phosphoenolpyruvate. 2-Phospho-D-glycerate <=> Phosphoenolpyruvate + H2O (R00658, EC 4.2.1.11). Catalysed by enolase 1/2/3: eno (MTP13_17810).
(10) Phosphoenolpyruvate <=> Pyruvate. ATP + Pyruvate <=> ADP + Phosphoenolpyruvate (R00200, EC 2.7.1.40). Catalysed by pyruvate kinase: pyk (MTP13_13670).

[Histidine biosynthesis, PRPP => histidine (module M00026, complete in this genome)]
(1) 5-Phospho-alpha-D-ribose 1-diphosphate <=> 1-(5-Phospho-D-ribosyl)-ATP. 1-(5-Phospho-D-ribosyl)-ATP + Diphosphate <=> ATP + 5-Phospho-alpha-D-ribose 1-diphosphate (R01071, EC 2.4.2.17). Catalysed by ATP phosphoribosyltransferase: hisG (MTP13_13610).
(2) 1-(5-Phospho-D-ribosyl)-ATP <=> Phosphoribosyl-AMP. 1-(5-Phospho-D-ribosyl)-ATP + H2O <=> Phosphoribosyl-AMP + Diphosphate (R04035, EC 3.6.1.31). Catalysed by phosphoribosyl-ATP pyrophosphohydrolase: MTP13_13605.
(3) Phosphoribosyl-AMP <=> 5-(5-Phospho-D-ribosylaminoformimino)-1-(5-phosphoribosyl)-imidazole-4-carboxamide. Phosphoribosyl-AMP + H2O <=> 5-(5-Phospho-D-ribosylaminoformimino)-1-(5-phosphoribosyl)-imidazole-4-carboxamide (R04037, EC 3.5.4.19). Catalysed by phosphoribosyl-AMP cyclohydrolase: hisI (MTP13_13620).
(4) 5-(5-Phospho-D-ribosylaminoformimino)-1-(5-phosphoribosyl)-imidazole-4-carboxamide <=> N-(5'-Phospho-D-1'-ribulosylformimino)-5-amino-1-(5''-phospho-D-ribosyl)-4-imidazolecarboxamide (R04640, EC 5.3.1.16). Catalysed by phosphoribosyl isomerase A: priA (MTP13_15800).
(5) N-(5'-Phospho-D-1'-ribulosylformimino)-5-amino-1-(5''-phospho-D-ribosyl)-4-imidazolecarboxamide <=> D-erythro-1-(Imidazol-4-yl)glycerol 3-phosphate. N-(5'-Phospho-D-1'-ribulosylformimino)-5-amino-1-(5''-phospho-D-ribosyl)-4-imidazolecarboxamide + L-Glutamine <=> D-erythro-1-(Imidazol-4-yl)glycerol 3-phosphate + 1-(5'-Phosphoribosyl)-5-amino-4-imidazolecarboxamide + L-Glutamate (R04558, EC 4.3.2.10). Catalysed by imidazole glycerol-phosphate synthase subunit HisF: hisF (MTP13_13615); imidazole glycerol-phosphate synthase subunit HisH: hisH (MTP13_15805).
(6) D-erythro-1-(Imidazol-4-yl)glycerol 3-phosphate <=> 3-(Imidazol-4-yl)-2-oxopropyl phosphate. D-erythro-1-(Imidazol-4-yl)glycerol 3-phosphate <=> 3-(Imidazol-4-yl)-2-oxopropyl phosphate + H2O (R03457, EC 4.2.1.19). Catalysed by imidazoleglycerol-phosphate dehydratase: hisB (MTP13_15810).
(7) 3-(Imidazol-4-yl)-2-oxopropyl phosphate <=> L-Histidinol phosphate. L-Histidinol phosphate + 2-Oxoglutarate <=> 3-(Imidazol-4-yl)-2-oxopropyl phosphate + L-Glutamate (R03243, EC 2.6.1.9). Catalysed by histidinol-phosphate aminotransferase: MTP13_04925, MTP13_15815.
(8) L-Histidinol phosphate <=> L-Histidinol. L-Histidinol phosphate + H2O <=> L-Histidinol + Orthophosphate (R03013, EC 3.1.3.15). Catalysed by histidinol-phosphatase: hisN (MTP13_12020).
(9) L-Histidinol <=> L-Histidinal. L-Histidinol + NAD+ <=> L-Histidinal + NADH + H+ (R03012, EC 1.1.1.23). Catalysed by histidinol dehydrogenase: hisD (MTP13_15145).
(10) L-Histidinal <=> L-Histidine. L-Histidinal + H2O + NAD+ <=> L-Histidine + NADH + H+ (R01163, EC 1.1.1.23). Catalysed by histidinol dehydrogenase: hisD.

[De novo purine biosynthesis, PRPP + glutamine => IMP (module M00048, complete in this genome)]
(1) 5-Phospho-alpha-D-ribose 1-diphosphate + L-Glutamine <=> 5-Phosphoribosylamine. 5-Phosphoribosylamine + Diphosphate + L-Glutamate <=> L-Glutamine + 5-Phospho-alpha-D-ribose 1-diphosphate + H2O (R01072, EC 2.4.2.14). Catalysed by amidophosphoribosyltransferase: purF (MTP13_06975).
(2) 5-Phosphoribosylamine <=> 5'-Phosphoribosylglycinamide. ATP + 5-Phosphoribosylamine + Glycine <=> ADP + Orthophosphate + 5'-Phosphoribosylglycinamide (R04144, EC 6.3.4.13). Catalysed by phosphoribosylamine---glycine ligase: purD (MTP13_06940).
(3) 5'-Phosphoribosylglycinamide <=> 5'-Phosphoribosyl-N-formylglycinamide. 10-Formyltetrahydrofolate + 5'-Phosphoribosylglycinamide <=> Tetrahydrofolate + 5'-Phosphoribosyl-N-formylglycinamide (R04325, EC 2.1.2.2). Catalysed by phosphoribosylglycinamide formyltransferase 1: purN (MTP13_09685).
(4) 5'-Phosphoribosyl-N-formylglycinamide <=> 2-(Formamido)-N1-(5'-phosphoribosyl)acetamidine. ATP + 5'-Phosphoribosyl-N-formylglycinamide + L-Glutamine + H2O <=> ADP + Orthophosphate + 2-(Formamido)-N1-(5'-phosphoribosyl)acetamidine + L-Glutamate (R04463, EC 6.3.5.3). Catalysed by phosphoribosylformylglycinamidine synthase subunit PurS: purS (MTP13_06720); phosphoribosylformylglycinamidine synthase subunit PurQ / glutaminase: purQ (MTP13_06715); phosphoribosylformylglycinamidine synthase subunit PurL: purL (MTP13_06615).
(5) 2-(Formamido)-N1-(5'-phosphoribosyl)acetamidine <=> Aminoimidazole ribotide. ATP + 2-(Formamido)-N1-(5'-phosphoribosyl)acetamidine <=> ADP + Orthophosphate + Aminoimidazole ribotide (R04208, EC 6.3.3.1). Catalysed by phosphoribosylformylglycinamidine cyclo-ligase: purM (MTP13_07135).
(6) Aminoimidazole ribotide <=> 5-Carboxyamino-1-(5-phospho-D-ribosyl)imidazole. ATP + Aminoimidazole ribotide + HCO3- <=> ADP + Orthophosphate + 5-Carboxyamino-1-(5-phospho-D-ribosyl)imidazole (R07404, EC 6.3.4.18). Catalysed by 5-(carboxyamino)imidazole ribonucleotide synthase: MTP13_17345.
(7) 5-Carboxyamino-1-(5-phospho-D-ribosyl)imidazole <=> 1-(5-Phospho-D-ribosyl)-5-amino-4-imidazolecarboxylate (R07405, EC 5.4.99.18). Catalysed by 5-(carboxyamino)imidazole ribonucleotide mutase: purE (MTP13_17335).
(8) 1-(5-Phospho-D-ribosyl)-5-amino-4-imidazolecarboxylate <=> 1-(5'-Phosphoribosyl)-5-amino-4-(N-succinocarboxamide)-imidazole. Reaction R04591. No gene is listed for this step.
(9) 1-(5'-Phosphoribosyl)-5-amino-4-(N-succinocarboxamide)-imidazole <=> 1-(5'-Phosphoribosyl)-5-amino-4-imidazolecarboxamide. 1-(5'-Phosphoribosyl)-5-amino-4-(N-succinocarboxamide)-imidazole <=> Fumarate + 1-(5'-Phosphoribosyl)-5-amino-4-imidazolecarboxamide (R04559, EC 4.3.2.2). Catalysed by adenylosuccinate lyase: purB (MTP13_04895).
(10) 1-(5'-Phosphoribosyl)-5-amino-4-imidazolecarboxamide <=> 1-(5'-Phosphoribosyl)-5-formamido-4-imidazolecarboxamide. 10-Formyltetrahydrofolate + 1-(5'-Phosphoribosyl)-5-amino-4-imidazolecarboxamide <=> Tetrahydrofolate + 1-(5'-Phosphoribosyl)-5-formamido-4-imidazolecarboxamide (R04560, EC 2.1.2.3). Catalysed by phosphoribosylaminoimidazolecarboxamide formyltransferase / IMP cyclohydrolase: purH (MTP13_09690).
(11) 1-(5'-Phosphoribosyl)-5-formamido-4-imidazolecarboxamide <=> IMP. IMP + H2O <=> 1-(5'-Phosphoribosyl)-5-formamido-4-imidazolecarboxamide (R01127, EC 3.5.4.10). Catalysed by phosphoribosylaminoimidazolecarboxamide formyltransferase / IMP cyclohydrolase: purH.

[Lysine biosynthesis, succinyl-DAP pathway, aspartate => lysine (module M00016, complete in this genome)]
(1) L-Aspartate <=> 4-Phospho-L-aspartate. ATP + L-Aspartate <=> ADP + 4-Phospho-L-aspartate (R00480, EC 2.7.2.4). Catalysed by aspartate kinase: MTP13_10455.
(2) 4-Phospho-L-aspartate <=> L-Aspartate 4-semialdehyde. L-Aspartate 4-semialdehyde + Orthophosphate + NADP+ <=> 4-Phospho-L-aspartate + NADPH + H+ (R02291, EC 1.2.1.11). Catalysed by aspartate-semialdehyde dehydrogenase: MTP13_10460.
(3) L-Aspartate 4-semialdehyde <=> (2S,4S)-4-Hydroxy-2,3,4,5-tetrahydrodipicolinate. L-Aspartate 4-semialdehyde + Pyruvate <=> (2S,4S)-4-Hydroxy-2,3,4,5-tetrahydrodipicolinate + H2O (R10147, EC 4.3.3.7). Catalysed by 4-hydroxy-tetrahydrodipicolinate synthase: MTP13_08085, dapA (MTP13_15950).
(4) (2S,4S)-4-Hydroxy-2,3,4,5-tetrahydrodipicolinate <=> 2,3,4,5-Tetrahydrodipicolinate. 2,3,4,5-Tetrahydrodipicolinate + NAD+ + H2O <=> (2S,4S)-4-Hydroxy-2,3,4,5-tetrahydrodipicolinate + NADH + H+ (R04198, EC 1.17.1.8). Catalysed by 4-hydroxy-tetrahydrodipicolinate reductase: dapB (MTP13_15990). Alternatively: 2,3,4,5-Tetrahydrodipicolinate + NADP+ + H2O <=> (2S,4S)-4-Hydroxy-2,3,4,5-tetrahydrodipicolinate + NADPH + H+ (R04199, EC 1.17.1.8). Catalysed by 4-hydroxy-tetrahydrodipicolinate reductase: dapB.
(5) 2,3,4,5-Tetrahydrodipicolinate <=> N-Succinyl-2-L-amino-6-oxoheptanedioate. Succinyl-CoA + 2,3,4,5-Tetrahydrodipicolinate + H2O <=> CoA + N-Succinyl-2-L-amino-6-oxoheptanedioate (R04365, EC 2.3.1.117). Catalysed by 2,3,4,5-tetrahydropyridine-2,6-dicarboxylate N-succinyltransferase: dapD (MTP13_11440).
(6) N-Succinyl-2-L-amino-6-oxoheptanedioate <=> N-Succinyl-LL-2,6-diaminoheptanedioate. N-Succinyl-LL-2,6-diaminoheptanedioate + 2-Oxoglutarate <=> N-Succinyl-2-L-amino-6-oxoheptanedioate + L-Glutamate (R04475, EC 2.6.1.17). Catalysed by acetylornithine/N-succinyldiaminopimelate aminotransferase: MTP13_15710; N-succinyldiaminopimelate aminotransferase: MTP13_11685.
(7) N-Succinyl-LL-2,6-diaminoheptanedioate <=> LL-2,6-Diaminoheptanedioate. N-Succinyl-LL-2,6-diaminoheptanedioate + H2O <=> Succinate + LL-2,6-Diaminoheptanedioate (R02734, EC 3.5.1.18). Catalysed by succinyl-diaminopimelate desuccinylase: dapE (MTP13_11445).
(8) LL-2,6-Diaminoheptanedioate <=> meso-2,6-Diaminoheptanedioate (R02735, EC 5.1.1.7). Catalysed by diaminopimelate epimerase: dapF (MTP13_15855).
(9) meso-2,6-Diaminoheptanedioate <=> L-Lysine. meso-2,6-Diaminoheptanedioate <=> L-Lysine + CO2 (R00451, EC 4.1.1.20). Catalysed by diaminopimelate decarboxylase: lysA (MTP13_16710).

[Methionine biosynthesis, aspartate => homoserine => methionine (module M00017, complete in this genome)]
(1) L-Aspartate <=> 4-Phospho-L-aspartate. Reaction R00480 (MTP13_10455), as in step 1 of module M00016.
(2) 4-Phospho-L-aspartate <=> L-Aspartate 4-semialdehyde. Reaction R02291 (MTP13_10460), as in step 2 of module M00016.
(3) L-Aspartate 4-semialdehyde <=> L-Homoserine. L-Homoserine + NAD+ <=> L-Aspartate 4-semialdehyde + NADH + H+ (R01773, EC 1.1.1.3). Catalysed by homoserine dehydrogenase: MTP13_16705. Alternatively: L-Homoserine + NADP+ <=> L-Aspartate 4-semialdehyde + NADPH + H+ (R01775, EC 1.1.1.3). Catalysed by homoserine dehydrogenase: MTP13_16705.
(4) L-Homoserine <=> O-Succinyl-L-homoserine. Succinyl-CoA + L-Homoserine <=> CoA + O-Succinyl-L-homoserine (R01777, EC 2.3.1.46). Catalysed by homoserine O-acetyltransferase/O-succinyltransferase: MTP13_16845.
(5) O-Succinyl-L-homoserine <=> L-Cystathionine. O-Succinyl-L-homoserine + L-Cysteine <=> L-Cystathionine + Succinate (R03260, EC 2.5.1.48). Catalysed by cystathionine gamma-synthase: MTP13_00345, MTP13_01235.
(6) From the product of step 3: L-Homoserine <=> O-Phospho-L-homoserine. ATP + L-Homoserine <=> ADP + O-Phospho-L-homoserine (R01771, EC 2.7.1.39). Catalysed by homoserine kinase: thrB (MTP13_16695).
(7) O-Phospho-L-homoserine <=> L-Cystathionine. Reaction R13363. No gene is listed for this step.
(8) L-Cystathionine <=> L-Homocysteine. L-Cystathionine + H2O <=> L-Homocysteine + Ammonia + Pyruvate (R01286, EC 4.4.1.13). Catalysed by cysteine-S-conjugate beta-lyase: MTP13_09565.
(9) L-Homocysteine <=> L-Methionine. 5-Methyltetrahydrofolate + L-Homocysteine <=> Tetrahydrofolate + L-Methionine (R00946, EC 2.1.1.13). Catalysed by 5-methyltetrahydrofolate--homocysteine methyltransferase: metH (MTP13_08285). Alternatively: 5-Methyltetrahydropteroyltri-L-glutamate + L-Homocysteine <=> Tetrahydropteroyltri-L-glutamate + L-Methionine (R04405, EC 2.1.1.14). Catalysed by 5-methyltetrahydropteroyltriglutamate--homocysteine methyltransferase: metE (MTP13_15830).

[Gluconeogenesis, oxaloacetate => fructose-6P (module M00003, complete in this genome)]
(1) Oxaloacetate <=> Phosphoenolpyruvate. GTP + Oxaloacetate <=> GDP + Phosphoenolpyruvate + CO2 (R00431, EC 4.1.1.32). Catalysed by phosphoenolpyruvate carboxykinase (GTP): MTP13_17715. Alternatively: ITP + Oxaloacetate <=> IDP + Phosphoenolpyruvate + CO2 (R00726, EC 4.1.1.32). Catalysed by phosphoenolpyruvate carboxykinase (GTP): MTP13_17715.
(2) Phosphoenolpyruvate <=> 2-Phospho-D-glycerate. Reaction R00658 (eno), as in step 9 of module M00001.
(3) 2-Phospho-D-glycerate <=> 3-Phospho-D-glycerate. Reaction R01518 (MTP13_10040), as in step 8 of module M00001.
(4) 3-Phospho-D-glycerate <=> 3-Phospho-D-glyceroyl phosphate. Reaction R01512 (MTP13_13755), as in step 7 of module M00001.
(5) 3-Phospho-D-glyceroyl phosphate <=> D-Glyceraldehyde 3-phosphate. Reaction R01061 (gap, MTP13_11025), as in step 6 of module M00001.
(6) D-Glyceraldehyde 3-phosphate <=> Glycerone phosphate. Reaction R01015 (tpiA), as in step 5 of module M00001.
(7) Glycerone phosphate + D-Glyceraldehyde 3-phosphate <=> D-Fructose 1,6-bisphosphate. Reaction R01068 (MTP13_09845, fbaA), as in step 4 of module M00001.
(8) D-Fructose 1,6-bisphosphate <=> D-Fructose 6-phosphate. D-Fructose 1,6-bisphosphate + H2O <=> D-Fructose 6-phosphate + Orthophosphate (R00762, EC 3.1.3.11). Catalysed by fructose-1,6-bisphosphatase II: MTP13_11170, glpX (MTP13_11175).

[C5 isoprenoid biosynthesis, non-mevalonate pathway (module M00096, complete in this genome)]
(1) D-Glyceraldehyde 3-phosphate + Pyruvate <=> 1-Deoxy-D-xylulose 5-phosphate. Pyruvate + D-Glyceraldehyde 3-phosphate <=> 1-Deoxy-D-xylulose 5-phosphate + CO2 (R05636, EC 2.2.1.7). Catalysed by 1-deoxy-D-xylulose-5-phosphate synthase: dxs (MTP13_13275).
(2) 1-Deoxy-D-xylulose 5-phosphate <=> 2-C-Methyl-D-erythritol 4-phosphate. 2-C-Methyl-D-erythritol 4-phosphate + NADP+ <=> 1-Deoxy-D-xylulose 5-phosphate + NADPH + H+ (R05688, EC 1.1.1.267). Catalysed by 1-deoxy-D-xylulose-5-phosphate reductoisomerase: dxr (MTP13_16495).
(3) 2-C-Methyl-D-erythritol 4-phosphate <=> 4-(Cytidine 5'-diphospho)-2-C-methyl-D-erythritol. 2-C-Methyl-D-erythritol 4-phosphate + CTP <=> 4-(Cytidine 5'-diphospho)-2-C-methyl-D-erythritol + Diphosphate (R05633, EC 2.7.7.60). Catalysed by 2-C-methyl-D-erythritol 4-phosphate cytidylyltransferase / 2-C-methyl-D-erythritol 2,4-cyclodiphosphate synthase: ispD (MTP13_10070).
(4) 4-(Cytidine 5'-diphospho)-2-C-methyl-D-erythritol <=> 2-Phospho-4-(cytidine 5'-diphospho)-2-C-methyl-D-erythritol. 4-(Cytidine 5'-diphospho)-2-C-methyl-D-erythritol + ATP <=> 2-Phospho-4-(cytidine 5'-diphospho)-2-C-methyl-D-erythritol + ADP (R05634, EC 2.7.1.148). Catalysed by 4-diphosphocytidyl-2-C-methyl-D-erythritol kinase: MTP13_17955.
(5) 2-Phospho-4-(cytidine 5'-diphospho)-2-C-methyl-D-erythritol <=> 2-C-Methyl-D-erythritol 2,4-cyclodiphosphate. 2-Phospho-4-(cytidine 5'-diphospho)-2-C-methyl-D-erythritol <=> 2-C-Methyl-D-erythritol 2,4-cyclodiphosphate + CMP (R05637, EC 4.6.1.12). Catalysed by 2-C-methyl-D-erythritol 4-phosphate cytidylyltransferase / 2-C-methyl-D-erythritol 2,4-cyclodiphosphate synthase: ispD.
(6) 2-C-Methyl-D-erythritol 2,4-cyclodiphosphate <=> 1-Hydroxy-2-methyl-2-butenyl 4-diphosphate. 2-C-Methyl-D-erythritol 2,4-cyclodiphosphate + 2 Reduced ferredoxin <=> 1-Hydroxy-2-methyl-2-butenyl 4-diphosphate + H2O + 2 Oxidized ferredoxin (R08689, EC 1.17.7.1). Catalysed by (E)-4-hydroxy-3-methylbut-2-enyl-diphosphate synthase: ispG (MTP13_16440). Alternatively: 1-Hydroxy-2-methyl-2-butenyl 4-diphosphate + H2O + Oxidized flavodoxin <=> 2-C-Methyl-D-erythritol 2,4-cyclodiphosphate + Reduced flavodoxin (R10859, EC 1.17.7.3). Catalysed by (E)-4-hydroxy-3-methylbut-2-enyl-diphosphate synthase: ispG.
(7) 1-Hydroxy-2-methyl-2-butenyl 4-diphosphate <=> Isopentenyl diphosphate. 1-Hydroxy-2-methyl-2-butenyl 4-diphosphate + 2 Reduced ferredoxin + 2 H+ <=> Isopentenyl diphosphate + 2 Oxidized ferredoxin + H2O (R05884, EC 1.17.7.4). Catalysed by 4-hydroxy-3-methylbut-2-en-1-yl diphosphate reductase: MTP13_11140.
(8) Isopentenyl diphosphate <=> Dimethylallyl diphosphate (R01123, EC 5.3.3.2). Catalysed by isopentenyl-diphosphate Delta-isomerase: idi (MTP13_03870).

[Deoxyribonucleotide biosynthesis, ADP/GDP/CDP/UDP => dATP/dGTP/dCTP/dUTP (module M00053, complete in this genome)]
(1) ADP <=> dADP. dADP + Thioredoxin disulfide + H2O <=> Thioredoxin + ADP (R02017, EC 1.17.4.1). Catalysed by ribonucleoside-diphosphate reductase alpha chain: nrdE (MTP13_01150); ribonucleoside-diphosphate reductase beta chain: nrdF (MTP13_01145).
(2) dADP <=> dATP. ATP + dADP <=> ADP + dATP (R01137, EC 2.7.4.6). Catalysed by nucleoside-diphosphate kinase: ndk (MTP13_13900).
(3) New starting compound: GDP <=> dGDP. dGDP + Thioredoxin disulfide + H2O <=> GDP + Thioredoxin (R02019, EC 1.17.4.1). Catalysed by ribonucleoside-diphosphate reductase alpha chain: nrdE; ribonucleoside-diphosphate reductase beta chain: nrdF.
(4) dGDP <=> dGTP. ATP + dGDP <=> ADP + dGTP (R01857, EC 2.7.4.6). Catalysed by nucleoside-diphosphate kinase: ndk.
(5) New starting compound: CDP <=> dCDP. dCDP + Thioredoxin disulfide + H2O <=> Thioredoxin + CDP (R02024, EC 1.17.4.1). Catalysed by ribonucleoside-diphosphate reductase alpha chain: nrdE; ribonucleoside-diphosphate reductase beta chain: nrdF.
(6) dCDP <=> dCTP. ATP + dCDP <=> ADP + dCTP (R02326, EC 2.7.4.6). Catalysed by nucleoside-diphosphate kinase: ndk.
(7) New starting compound: UDP <=> dUDP. dUDP + Thioredoxin disulfide + H2O <=> Thioredoxin + UDP (R02018, EC 1.17.4.1). Catalysed by ribonucleoside-diphosphate reductase alpha chain: nrdE; ribonucleoside-diphosphate reductase beta chain: nrdF.
(8) dUDP <=> dUTP. ATP + dUDP <=> ADP + dUTP (R02331, EC 2.7.4.6). Catalysed by nucleoside-diphosphate kinase: ndk.

[UDP-MurNAc biosynthesis, Fru-6P => UDP-MurNAc (module M00995, complete in this genome)]
(1) D-Fructose 6-phosphate <=> D-Glucosamine 6-phosphate. L-Glutamine + D-Fructose 6-phosphate <=> L-Glutamate + D-Glucosamine 6-phosphate (R00768, EC 2.6.1.16). Catalysed by glutamine---fructose-6-phosphate transaminase (isomerizing): MTP13_06825, glmS (MTP13_09470).
(2) D-Glucosamine 6-phosphate <=> alpha-D-Glucosamine 1-phosphate. alpha-D-Glucosamine 1-phosphate <=> D-Glucosamine 6-phosphate (R02060, EC 5.4.2.10). Catalysed by phosphoglucosamine mutase: glmM (MTP13_09460).
(3) alpha-D-Glucosamine 1-phosphate <=> N-Acetyl-alpha-D-glucosamine 1-phosphate. Acetyl-CoA + alpha-D-Glucosamine 1-phosphate <=> CoA + N-Acetyl-alpha-D-glucosamine 1-phosphate (R05332, EC 2.3.1.157). Catalysed by bifunctional UDP-N-acetylglucosamine pyrophosphorylase / glucosamine-1-phosphate N-acetyltransferase: glmU (MTP13_17895).
(4) N-Acetyl-alpha-D-glucosamine 1-phosphate <=> UDP-N-acetyl-alpha-D-glucosamine. UTP + N-Acetyl-alpha-D-glucosamine 1-phosphate <=> Diphosphate + UDP-N-acetyl-alpha-D-glucosamine (R00416, EC 2.7.7.23). Catalysed by bifunctional UDP-N-acetylglucosamine pyrophosphorylase / glucosamine-1-phosphate N-acetyltransferase: glmU.
(5) UDP-N-acetyl-alpha-D-glucosamine <=> UDP-N-acetyl-3-(1-carboxyvinyl)-D-glucosamine. Phosphoenolpyruvate + UDP-N-acetyl-alpha-D-glucosamine <=> UDP-N-acetyl-3-(1-carboxyvinyl)-D-glucosamine + Orthophosphate (R00660, EC 2.5.1.7). Catalysed by UDP-N-acetylglucosamine 1-carboxyvinyltransferase: murA (MTP13_12625).
(6) UDP-N-acetyl-3-(1-carboxyvinyl)-D-glucosamine <=> UDP-N-acetylmuramate. UDP-N-acetylmuramate + NAD+ <=> UDP-N-acetyl-3-(1-carboxyvinyl)-D-glucosamine + NADH + H+ (R03191, EC 1.3.1.98). Catalysed by UDP-N-acetylmuramate dehydrogenase: MTP13_01800. Alternatively: UDP-N-acetylmuramate + NADP+ <=> UDP-N-acetyl-3-(1-carboxyvinyl)-D-glucosamine + NADPH + H+ (R03192, EC 1.3.1.98). Catalysed by UDP-N-acetylmuramate dehydrogenase: MTP13_01800.

[Shikimate pathway, phosphoenolpyruvate + erythrose-4P => chorismate (module M00022, complete in this genome)]
(1) Phosphoenolpyruvate + D-Erythrose 4-phosphate <=> 2-Dehydro-3-deoxy-D-arabino-heptonate 7-phosphate. Phosphoenolpyruvate + D-Erythrose 4-phosphate + H2O <=> 2-Dehydro-3-deoxy-D-arabino-heptonate 7-phosphate + Orthophosphate (R01826, EC 2.5.1.54). Catalysed by 3-deoxy-7-phosphoheptulonate synthase: MTP13_15275.
(2) 2-Dehydro-3-deoxy-D-arabino-heptonate 7-phosphate <=> 3-Dehydroquinate. 2-Dehydro-3-deoxy-D-arabino-heptonate 7-phosphate <=> 3-Dehydroquinate + Orthophosphate (R03083, EC 4.2.3.4). Catalysed by 3-dehydroquinate synthase: aroB (MTP13_13500).
